585528.15 (emmamglass/bacterialvaginosis_interactions): Lysine biosynthesis
Organism: Gardnerella vaginalis ATCC 14018 = JCM 11026
3 reactions and 5 genes.
The model file names no subsystems; reactions are grouped by the subsystem or pathway that their identifiers have in BiGG, VMH, KEGG or MetaCyc, so a group may be only a fragment of its pathway.
Gene identifiers with a prefix, such as bad:BAD_1085, appear to be sequence matches in KEGG and can belong to other species.

reaction | equation | compartment | EC | gene rule | PMID
rxn02011_c: Udp-N-Acetylmuramoyl-L-Alanyl-D-Glutamate:(L)-Meso-2,6-Diaminoheptanedioate Gamma-Ligase (Adp-Forming) | meso-2,6-Diaminopimelate + UDP-N-acetylmuramoyl-L-alanyl-D-glutamate + ATP => UDP-N-acetylmuramoyl-L-alanyl-D-gamma-glutamyl-meso-2-6-diaminopimelate + ADP + Phosphate + H+ | cytosol | 6.3.2.13 | bad:BAD_1085 or sanw:G7063_06460 | -
rxn13914_c: UDP-N-acetylmuramoyl-L-alanyl-D-glutamyl-meso-2,6-diaminopimeloyl-D-alanyl-D-alanine synthetase | ATP + Ala-Ala + UDP-N-acetylmuramoyl-L-alanyl-D-gamma-glutamyl-meso-2-6-diaminopimelate <=> UDP-N-acetylmuramoyl-L-alanyl-D-glutamyl-6-carboxy-L-lysyl-D-alanyl- D-alanine + ADP + Phosphate + H+ | cytosol | 6.3.2.10, 6.3.2.15 | gvg:HMPREF0421_20470 or slac:SKTS_14590 | -
rxn01973_c: N-Succinyl-LL-2,6-diaminoheptanedioate amidohydrolase | N-Succinyl-L-2,6-diaminopimelate + H2O <=> LL-2,6-Diaminopimelate + Succinate | cytosol | 3.5.1.18 | sgo:SGO_0459 | -

Genes: bad:BAD_1085, sanw:G7063_06460, gvg:HMPREF0421_20470, slac:SKTS_14590, sgo:SGO_0459